Histidine metabolism in Streptomyces coelicolor A3(2)
Subsystem of scoGEM, a genome-scale metabolic model of Streptomyces coelicolor A3(2). It holds 18 reactions and 18 genes.
The model file names no subsystems; reactions are grouped by the subsystem or pathway that their identifiers have in BiGG, VMH, KEGG or MetaCyc, so a group may be only a fragment of its pathway.

1. phosphoribosylpyrophosphate synthetase (PRPPS), EC 2.7.6.1
   ATP + alpha-D-Ribose 5-phosphate <-> AMP + H+ + 5-Phospho-alpha-D-ribose 1-diphosphate  (cytoplasm)
   Genes: SCO0782 or SCO3123
   Rhea 15612; KEGG R01049; MetaNetX MNXR103215, MNXR106802

2. ATP phosphoribosyltransferase (ATPPRT), EC 2.4.2.17
   ATP + 5-Phospho-alpha-D-ribose 1-diphosphate -> Diphosphate + 1-(5-Phosphoribosyl)-ATP  (cytoplasm)
   Genes: hisG
   Rhea 18476; KEGG R01071; MetaNetX MNXR139023, MNXR96132

3. phosphoribosyl-ATP pyrophosphatase (PRATPP), EC 3.6.1.31
   H2O + 1-(5-Phosphoribosyl)-ATP -> H+ + Diphosphate + 1-(5-Phosphoribosyl)-AMP  (cytoplasm)
   Genes: hisE
   Rhea 22831; KEGG R04035; MetaNetX MNXR103155, MNXR139237

4. phosphoribosyl-AMP cyclohydrolase (PRAMPC), EC 3.5.4.19
   H2O + 1-(5-Phosphoribosyl)-AMP -> 1-(5-Phosphoribosyl)-5-[(5-phosphoribosylamino)methylideneamino]imidazole-4-carboxamide  (cytoplasm)
   Genes: hisI
   Rhea 20052; KEGG R04037; MetaNetX MNXR103154

5. 1-(5-phosphoribosyl)-5-[(5-phosphoribosylamino)methylideneamino)imidazole-4-carboxamide isomerase (irreversible) (PRMICI), EC 5.3.1.16
   1-(5-Phosphoribosyl)-5-[(5-phosphoribosylamino)methylideneamino]imidazole-4-carboxamide <-> 5-[(5-phospho-1-deoxyribulos-1-ylamino)methylideneamino]-1-(5-phosphoribosyl)imidazole-4-carboxamide  (cytoplasm)
   Genes: SCO2050
   Rhea 15472; KEGG R04640; MetaNetX MNXR103169

6. Imidazole-glycerol-3-phosphate synthase (IG3PS), EC 2.4.2.-, 4.1.3.-, 4.3.2.
   L-Glutamine + 5-[(5-phospho-1-deoxyribulos-1-ylamino)methylideneamino]-1-(5-phosphoribosyl)imidazole-4-carboxamide -> 5-Amino-1-(5-Phospho-D-ribosyl)imidazole-4-carboxamide + D-erythro-1-(Imidazol-4-yl)glycerol 3-phosphate + L-Glutamate + H+  (cytoplasm)
   Genes: SC4G6.17c and hisH
   KEGG R04558; MetaNetX MNXR100811

7. imidazoleglycerol-phosphate dehydratase (IGPDH), EC 4.2.1.19
   D-erythro-1-(Imidazol-4-yl)glycerol 3-phosphate -> H2O + 3-(Imidazol-4-yl)-2-oxopropyl phosphate  (cytoplasm)
   Genes: hisB
   KEGG R03457; MetaNetX MNXR100813

8. histidinol-phosphate transaminase (HSTPT), EC 2.6.1.9
   L-Glutamate + 3-(Imidazol-4-yl)-2-oxopropyl phosphate <-> 2-Oxoglutarate + L-Histidinol phosphate  (cytoplasm)
   Genes: SCI39.06 or SCO2053 or SCO3944
   Rhea 23747; KEGG R03243; MetaNetX MNXR95852

9. histidinol-phosphatase (HISTP), EC 3.1.3.15
   H2O + L-Histidinol phosphate -> L-Histidinol + Phosphate  (cytoplasm)
   Genes: SC7E4.05c
   Rhea 14468; KEGG R03013; MetaNetX MNXR100642

10. histidinol dehydrogenase (HISTD), EC 1.1.1.23
   H2O + L-Histidinol + 2 NAD+ <-> 3 H+ + L-Histidine + 2 NADH  (cytoplasm)
   Genes: hisD
   Rhea 20644; KEGG R01158; MetaNetX MNXR100587

11. histidase (HISNH4L), EC 4.3.1.3
   L-Histidine <-> Ammonium + Urocanate  (cytoplasm)
   Genes: hutH
   Rhea 21235; KEGG R01168; MetaNetX MNXR100639

12. urocanase (URCN), EC 4.2.1.49
   H2O + Urocanate <-> 4-Imidazolone-5-propanoate  (cytoplasm)
   Genes: SCO3073
   Rhea 13104; KEGG R02914; MetaNetX MNXR105150

13. 4-Imidazolone-5-propanoate hydratase (spontaneous) (4IZPHYDs)
   4-Imidazolone-5-propanoate + H2O -> formyl-L-isoglutamine  (cytoplasm)
   KEGG R04282; MetaNetX MNXR108786, MNXR121962

14. imidazolonepropionase (IZPN), EC 3.5.2.7
   4-Imidazolone-5-propanoate + H2O -> N-Formimidoyl-L-glutamate + H+  (cytoplasm)
   Genes: SCE25.11c
   Rhea 23663; KEGG R02288; MetaNetX MNXR137949, MNXR100896

15. formimidoylglutamase (FGLU), EC 3.5.3.8
   N-Formimidoyl-L-glutamate + H2O + H+ -> Formamide + L-Glutamate  (cytoplasm)
   Rhea 22495; KEGG R02285; MetaNetX MNXR99593, MNXR138654

16. formiminoglutamate deiminase (FORGLUIH), EC 3.5.3.13
   N-Formimidoyl-L-glutamate + H2O -> N-formyl-L-glutamate + Ammonium  (cytoplasm)
   Genes: SCO3071
   Rhea 22832; KEGG R02286; MetaNetX MNXR99617, MNXR139092

17. L-histidinal:NAD+ oxidoreductase (HISTDa), EC 1.1.1.23
   H2O + L-Histidinal + NAD+ <-> 2 H+ + L-Histidine + NADH  (cytoplasm)
   Genes: hisD
   Rhea 33806; KEGG R01163; MetaNetX MNXR106847

18. L-Histidinol:NAD+ oxidoreductase (HISTDb), EC 1.1.1.23
   L-Histidinol + NAD+ <-> H+ + L-Histidinal + NADH  (cytoplasm)
   Genes: hisD
   Rhea 33802; KEGG R03012; MetaNetX MNXR107887

Genes: hisG, SCO3071, hutH, hisD, SC7E4.05c, SCI39.06, SCO2053, SCO3944, SC4G6.17c, hisH, hisB, SCE25.11c, hisI, hisE, SCO2050, SCO0782, SCO3123, SCO3073